AGORA2 Enterococcus faecalis ATCC 6055: Purine catabolism
Organism: Enterococcus faecalis ATCC 6055
23 reactions and 31 genes.

- 5-amino-1-(5-phospho-D-ribosyl)imidazole-4-carboxylate + H+ → 5-amino-1-(5-phospho-D-ribosyl)imidazole + CO2 in the cytosol. 5aizc decarboxylase (EC 4.1.1.21), encoded by (WOU_RS12640 and (WOU_RS12635 or WOU_RS14370)) or (WOU_RS14370 or WOU_RS12635) or WOU_RS12640 or WP_002355450.1.
- 5-Hydroxyisourate + H2O ⇌ 5-Hydroxy-2-oxo-4-ureido-2,5-dihydro-1H-imidazole-5-carboxylate + H+ in the cytosol. 5-Hydroxyisourate amidohydrolase, encoded by WP_010828587.1 or WOU_RS12295 or WP_010713358.1.
- 5-Hydroxy-2-oxo-4-ureido-2,5-dihydro-1H-imidazole-5-carboxylate + H+ → Allantoin + CO2 in the cytosol. 2-oxo-4-hydroxy-4-carboxy-5-ureidoimidazoline decarboxylase (EC 4.1.1.97), encoded by WP_010828674.1.
- Allantoin + H2O → allantoate + H+ in the cytosol. allantoinase (EC 3.5.2.5), encoded by WOU_RS18085.
- Adenosine + H2O + H+ → Inosine + Ammonium in the cytosol. Adenosine Deaminase (EC 3.5.4.4), encoded by WOU_RS04800 or WP_002356163.1.
- Inosine + phosphate ⇌ Hypoxanthine + alpha-D-Ribose 1-phosphate in the cytosol. Purine-Nucleoside Phosphorylase (Inosine) (EC 2.4.2.1, 2.4.2.15), encoded by (WOU_RS04865 or WOU_RS04860) or (WP_002356180.1 or WP_002359338.1).
- Deoxyinosine + phosphate ⇌ 2-Deoxy-D-ribose 1-phosphate + Hypoxanthine in the cytosol. Purine-Nucleoside Phosphorylase (Deoxyinosine) (EC 2.4.2.1, 2.4.2.4), encoded by (WOU_RS04860 or WOU_RS04865) or (WP_002356180.1 or WP_002359338.1).
- 2-deoxyadenosine + phosphate ⇌ 2-Deoxy-D-ribose 1-phosphate + Adenine in the cytosol. Purine-Nucleoside Phosphorylase (Deoxyadenosine) (EC 2.4.2.1), encoded by (WOU_RS04865 or WOU_RS04860) or (WP_002359338.1 or WP_002356180.1).
- Deoxyguanosine + phosphate ⇌ 2-Deoxy-D-ribose 1-phosphate + Guanine in the cytosol. Purine-Nucleoside Phosphorylase (Deoxyguanosine) (EC 2.4.2.1, 2.4.2.4), encoded by (WOU_RS04865 or WOU_RS04860) or (WP_002356180.1 or WP_002359338.1).
- Guanine + H2O + H+ → Ammonium + Xanthine in the cytosol. Guanine Deaminase (EC 3.5.4.3), encoded by WP_002400854.1 or (WP_002356163.1 or WOU_RS04800).
- H2O + Xanthine ⇌ 5-Ureido-4-imidazole carboxylate + H+ in the cytosol. Xanthine hydrolysis, encoded by WOU_RS08865 or WOU_RS18015.
- 5-Ureido-4-imidazole carboxylate + H2O + 2 H+ ⇌ 4-Amino-5-imidazolecarboxylic acid + CO2 + Ammonium in the cytosol. 5-Ureido-4-imidazole carboxylate hydrolase, encoded by WP_002364800.1 or WOU_RS07265.
- 5-Phospho-alpha-D-ribose 1-diphosphate + Xanthine → Diphosphate + Xanthosine 5-phosphate in the cytosol. xanthine phosphoribosyltransferase (EC 2.4.2.22, 2.4.2.8), encoded by (WP_002356260.1 or WOU_RS05490) or (WOU_RS14385 or WP_002400819.1).
- H2O + NAD+ + Xanthine → H+ + NADH + Urate in the cytosol. Xanthine:NAD+ Oxidoreductase (EC 1.17.1.4), encoded by WOU_RS15320 and WOU_RS15320 and unknown gene.
- phosphate + Urate-3-ribonucleoside ⇌ alpha-D-Ribose 1-phosphate + Urate in the cytosol. Urate-3-ribonucleoside:orthophosphate D-ribosyltransferase, encoded by WP_002356165.1 or WOU_RS04810.
- Nebularine + phosphate ⇌ Purine + alpha-D-Ribose 1-phosphate in the cytosol. Purine nucleoside:orthophosphate ribosyltransferase, encoded by WP_002356180.1 or WP_002359338.1.
- Guanosine + phosphate ⇌ Guanine + alpha-D-Ribose 1-phosphate in the cytosol. Purine-Nucleoside Phosphorylase (Guanosine) (EC 2.4.2.1, 2.4.2.15), encoded by (WOU_RS04860 or WOU_RS04865) or (WP_002356180.1 or WP_002359338.1).
- Adenosine + H2O → Adenine + D-ribose in the cytosol. adenosine hydrolase (EC 3.2.2.8), encoded by WP_002372239.1 or WOU_RS13080.
- N-Formimidoylglycine ⇌ 4-Imidazolone + H2O + H+ in the cytosol. N-Formiminoglycine hydroxylase, encoded by WOU_RS18015 or WOU_RS08865.
- H2O + IMP → Inosine + phosphate in the cytosol. 5-Nucleotidase (IMP) (EC 3.1.3.5, 3.1.3.99), encoded by WOU_RS04435.
- H2O + Ureidoglycine ⇌ Ammonium + (-)-Ureidoglycolate in the cytosol. Ureidoglycine aminohydrolase (EC 3.5.3.26), encoded by WP_002364800.1 or WOU_RS07265.
- NAD+ + (-)-Ureidoglycolate → H+ + NADH + Oxalureate in the cytosol. ureidoglycolate dehydrogenase (EC 1.1.1.154), encoded by WP_002413499.1 or WP_002413499.1.
- NADP+ + (-)-Ureidoglycolate ⇌ H+ + NADPH + Oxalureate in the cytosol. (S)-urdglyc[c]:nad[c]P+ oxidoreductase (EC 1.1.1.154), encoded by WP_002413499.1 or WP_002413499.1.